Lactobacillus_SEED_model (Devlin-Moyer/macaw): genome-scale metabolic model of an organism or community that the file does not name
File LPL_MS1.sbml in the GitHub repository Devlin-Moyer/macaw.

The model has 1267 reactions, 1383 metabolites and 766 genes. Metabolites by compartment: cytosol_0 1179, extracellular_0 204.
The model file names no subsystems; reactions are grouped by the subsystem or pathway that their identifiers have in BiGG, VMH, KEGG or MetaCyc, so a group may be only a fragment of its pathway.

Subsystems (reactions, genes):
- Reactions with no subsystem: 360, 282
- Transport: 123, 148
- Exchange and demand reactions: 105, 0
- Pyrimidine metabolism: 56, 41
- Purine metabolism: 49, 43
- Fatty acid biosynthesis: 25, 7
- Glycolysis / Gluconeogenesis: 22, 44
- Glycine, serine and threonine metabolism: 22, 34
- Arginine and proline metabolism: 21, 23
- Cysteine and methionine metabolism: 18, 19
- Pentose phosphate pathway: 18, 30
- Porphyrin and chlorophyll metabolism: 17, 4
- Galactose metabolism: 16, 22
- Amino sugar and nucleotide sugar metabolism: 16, 21
- Phenylalanine, tyrosine and tryptophan biosynthesis: 16, 17
- Alanine, aspartate and glutamate metabolism: 15, 21
- Histidine metabolism: 15, 15
- Pentose and glucuronate interconversions: 13, 18
- Pantothenate and CoA biosynthesis: 11, 7
- Glycerophospholipid metabolism: 11, 13
- One carbon pool by folate: 11, 8
- Folate biosynthesis: 10, 8
- Starch and sucrose metabolism: 10, 15
- Pyruvate metabolism: 10, 22
- Propanoate metabolism: 9, 17
- Terpenoid backbone biosynthesis: 9, 12
- Vitamin B6 metabolism: 9, 6
- Fructose and mannose metabolism: 9, 13
- Sphingolipid metabolism: 8, 5
- Streptomycin biosynthesis: 8, 9
- Thiamine metabolism: 8, 7
- Glyoxylate and dicarboxylate metabolism: 8, 7
- Nicotinate and nicotinamide metabolism: 8, 9
- Peptidoglycan biosynthesis: 7, 5
- Lysine biosynthesis: 7, 5
- Naphthalene degradation: 7, 7
- Ubiquinone and other terpenoid-quinone biosynthesis: 7, 8
- Primary bile acid biosynthesis: 6, 6
- Riboflavin metabolism: 6, 5
- Anthocyanin biosynthesis: 6, 1
- Glutathione metabolism: 5, 6
- Tyrosine metabolism: 5, 13
- beta-Alanine metabolism: 5, 5
- Aminobenzoate degradation: 5, 4
- Atrazine degradation: 4, 3
- Geraniol degradation: 4, 3
- Retinol metabolism: 4, 6
- Carbon fixation in photosynthetic organisms: 4, 9
- Glycerolipid metabolism: 4, 9
- Methane metabolism: 3, 5
- Phenylalanine metabolism: 3, 4
- Phosphonate and phosphinate metabolism: 3, 3
- Taurine and hypotaurine metabolism: 3, 7
- Inositol phosphate metabolism: 3, 2
- Lysine degradation: 3, 2
- Valine, leucine and isoleucine degradation: 3, 1
- Drug metabolism - other enzymes: 3, 3
- Drug metabolism - cytochrome P450: 3, 5
- Tryptophan metabolism: 3, 3
- Benzoate degradation: 3, 2
- D-Glutamine and D-glutamate metabolism: 3, 3
- Limonene and pinene degradation: 2, 2
- Ascorbate and aldarate metabolism: 2, 2
- Steroid biosynthesis: 2, 1
- Arachidonic acid metabolism: 2, 1
- Ether lipid metabolism: 2, 1
- superpathway of chorismate metabolism: 2, 2
- Polycyclic aromatic hydrocarbon degradation: 2, 2
- Chloroalkane and chloroalkene degradation: 2, 5
- L-lysine biosynthesis V: 2, 3
- Fatty Acid Degradation: 2, 5
- D-Alanine metabolism: 2, 2
- aerobic respiration I (cytochrome c): 2, 3
- Carotenoid biosynthesis: 2, 2
- Glycosphingolipid biosynthesis - ganglio series: 2, 2
- Zeatin biosynthesis: 2, 1
- Biosynthesis of siderophore group nonribosomal peptides: 1, 1
- S-adenosyl-L-methionine cycle I: 1, 1
- superpathway of purines degradation in plants: 1, 1
- homospermidine biosynthesis: 1, 1
- (aminomethyl)phosphonate degradation: 1, 1
- Tropane, piperidine and pyridine alkaloid biosynthesis: 1, 1
- 2-deoxy-D-glucose 6-phosphate degradation: 1, 1
- pyruvate fermentation to opines: 1, 2
- L-proline biosynthesis II (from arginine): 1, 4
- poly(ribitol phosphate) wall teichoic acid biosynthesis I (B. subtilis): 1, 1
- fructan biosynthesis: 1, 2
- glycerol degradation I: 1, 5
- citrate lyase activation: 1, 1
- Clavulanic acid biosynthesis: 1, 2
- Synthesis and degradation of ketone bodies: 1, 1
- 1,3-propanediol biosynthesis (engineered): 1, 1
- Lipoic acid metabolism: 1, 2
- succinoglycan biosynthesis: 1, 3
- Selenocompound metabolism: 1, 1
- Flavone and flavonol biosynthesis: 1, 2
- Butanoate metabolism: 1, 1
- rubber biosynthesis: 1, 1
- Nitrogen metabolism: 1, 1
- Biotin metabolism: 1, 2
- sophoraflavanone G biosynthesis: 1, 1
- galactitol degradation: 1, 1
- glycerol degradation V: 1, 4
- heterolactic fermentation: 1, 2
- ATP biosynthesis: 1, 5
- Penicillin and cephalosporin biosynthesis: 1, 1
- Citrate cycle (TCA cycle): 1, 1
- Lipopolysaccharide biosynthesis: 1, 1
- superpathway of methylglyoxal degradation: 1, 2
- dibenzothiophene desulfurization: 1, 4
- lactose degradation II: 1, 1
- Cyanoamino acid metabolism: 1, 1
- ophiobolin F biosynthesis: 1, 3
- Metabolism of xenobiotics by cytochrome P450: 1, 5
- L-methionine salvage from L-homocysteine: 1, 1
- Sesquiterpenoid and triterpenoid biosynthesis: 1, 1
- Carbon fixation pathways in prokaryotes: 1, 1
- Styrene degradation: 1, 1
- C5-Branched dibasic acid metabolism: 1, 1
- sedoheptulose bisphosphate bypass: 1, 3
- pentose phosphate pathway (oxidative branch) I: 1, 1
- superpathway of pentose and pentitol degradation: 1, 1
- L-leucine degradation I: 1, 0
- L-isoleucine degradation I: 1, 0
- enterobacterial common antigen biosynthesis: 1, 0

Biomass reaction GramPositiveBiomass auto biomass: 0.00180606 glycerol teichoic acid (n=45), linked, D-ala substituted + 0.0134367 dGTP + 0.00180606 Bactoprenyl diphosphate + 0.00858713 Stearoylcardiolipin (B. subtilis) + 0.00858713 Diisoheptadecanoylphosphatidylglycerol + 0.00793966 ACP + 0.00793966 Putrescine + 0.00858713 Phosphatidylglycerol dioctadecanoyl + 0.00858713 Dianteisoheptadecanoylphosphatidylglycerol + 0.323695 L-Lysine + 0.00793966 2-Demethylmenaquinone 8 + 0.00180606 glycerol teichoic acid (n=45), linked, glucose substituted + 0.0819482 L-Histidine + 0.00180606 Stearoyllipoteichoic acid (n=24), linked, N-acetyl-D-glucosamine + 0.0544956 L-Tryptophan + 0.00793966 Menaquinone 8 + 0.261005 L-Glutamine + 0.409331 Glycine + 0.00793966 Ca2+ + 0.176189 L-Phenylalanine + 0.0424026 GTP + 0.00858713 phosphatidylethanolamine dioctadecanoyl + 0.216753 L-Serine + 0.00793966 Calomide + 0.161028 L-Proline + 0.00793966 Siroheme + 0.0134367 dATP + 0.00180606 Isoheptadecanoyllipoteichoic acid (n=24), linked, D-alanine substituted + 0.00793966 Mg + 0.00793966 TPP + 0.00180606 Isoheptadecanoyllipoteichoic acid (n=24), linked, glucose substituted + 0.00793966 CoA + 0.00793966 Zn2+ + 0.00793966 5-Methyltetrahydrofolate + 0.270429 L-Isoleucine + 0.00793966 Co2+ + 0.34746 L-Leucine + 0.00858713 Isoheptadecanoylcardiolipin (B. subtilis) + DNA replication + 0.00180606 Anteisoheptadecanoyllipoteichoic acid (n=24), linked, N-acetyl-D-glucosamine + 0.0261242 CTP + 0.056954 L-Cysteine + 0.00793966 Cu2+ + 0.00793966 Riboflavin + 0.00180606 Stearoyllipoteichoic acid (n=24), linked, unsubstituted + 0.00793966 10-Formyltetrahydrofolate + 0.0134367 dCTP + 0.307716 L-Valine + 0.11104 L-Tyrosine + 0.00793966 Ubiquinone-8 + 0.00180606 Stearoyllipoteichoic acid (n=24), linked, D-alanine substituted + 0.00793966 Heme + 0.00793966 K+ + 0.00793966 Spermidine + 0.00793966 Tetrahydrofolate + 41.257 H+ + 0.00180606 tcam + 0.186842 L-Threonine + 0.00793966 S-Adenosyl-L-methionine + 0.00793966 Mn2+ + 0.00793966 fe3 + 41.2914 ATP + 0.00180606 Anteisoheptadecanoyllipoteichoic acid (n=24), linked, D-alanine substituted + 0.00180606 Anteisoheptadecanoyllipoteichoic acid (n=24), linked, unsubstituted + 0.193398 L-Arginine + 0.00180606 Peptidoglycan polymer (n subunits) + Protein biosynthesis + 0.00858713 Dianteisoheptadecanoylphosphatidylethanolamine + 0.00858713 Diisoheptadecanoylphosphatidylethanolamine + 0.00180606 glycerol teichoic acid (n=45), linked, unsubstituted + 0.00793966 Fe2+ + 0.00180606 Isoheptadecanoyllipoteichoic acid (n=24), linked, N-acetyl-D-glucosamine + 0.0134367 TTP + 0.00793966 FAD + 0.267561 L-Alanine + 0.148326 L-Aspartate + 0.00180606 Isoheptadecanoyllipoteichoic acid (n=24), linked, unsubstituted + 0.00793966 NAD + 0.00793966 GSH + 0.0282247 UTP + 0.00793966 Sulfate + 0.00858713 Anteisoheptadecanoylcardiolipin (B. subtilis) + 0.00793966 Pyridoxal phosphate + 0.261005 L-Glutamate + 0.00793966 Cl- + 0.148326 L-Asparagine + 0.00180606 Stearoyllipoteichoic acid (n=24), linked, glucose substituted + 0.00793966 NADP + RNA transcription + 0.00180606 Anteisoheptadecanoyllipoteichoic acid (n=24), linked, glucose substituted + 0.113498 L-Methionine => 0.00793966 Dimethylbenzimidazole + 41.257 ADP + 45.354 H2O + 41.2491 Phosphate + 0.184893 PPi + 0.00793966 Cobinamide + 0.00793966 apo-ACP + 0.00722423 Peptidoglycan polymer (n-1 subunits) + Biomass